# Ribosome - Campylobacter jejuni RM1221
KEGG pathway cjr03010
Organism: Campylobacter jejuni RM1221 (Prokaryotes > Bacteria > Campylobacterota > Campylobacter)
Projected from a reference pathway through KEGG orthologs, so not all of it need apply to this organism.
Class: Genetic Information Processing > Translation

Genes
  rpsA (CJE0972): ribosomal protein S1 [K02945]
  rpsB (CJE1316): ribosomal protein S2 [K02967]
  rpsC (CJE1869): ribosomal protein S3 [K02982]
  rpsD (CJE1766): ribosomal protein S4 [K02986]
  rpsE (CJE1858): ribosomal protein S5 [K02988]
  rpsF (CJE1213): ribosomal protein S6 [K02990]
  rpsG (CJE0541): ribosomal protein S7 [K02992]
  rpsH (CJE1861): ribosomal protein S8 [K02994]
  rpsI (CJE1652): ribosomal protein S9 [K02996]
  rpsJ (CJE1876): ribosomal protein S10 [K02946]
  rpsK (CJE1765): ribosomal protein S11 [K02948]
  rpsL (CJE0540): ribosomal protein S12 [K02950]
  rpsM (CJE1764): ribosomal protein S13/S18 [K02952]
  rpsN (CJE1862): ribosomal protein S14 [K02954]
  rpsO (CJE0964): ribosomal protein S15 [K02956]
  rpsP (CJE0810): ribosomal protein S16 [K02959]
  rpsQ (CJE1866): ribosomal protein S17 [K02961]
  rpsR (CJE1215): ribosomal protein S18 [K02963]
  rpsS (CJE1871): ribosomal protein S19 [K02965]
  rpsT (CJE1783): ribosomal protein S20 [K02968]
  rpsU (CJE0419): ribosomal protein S21 [K02970]
  rplA (CJE0525): ribosomal protein L1 [K02863]
  rplB (CJE1872): ribosomal protein L2 [K02886]
  rplC (CJE1875): ribosomal protein L3 [K02906]
  rplD (CJE1874): ribosomal protein L4 [K02926]
  rplE (CJE1863): ribosomal protein L5 [K02931]
  rplF (CJE1860): ribosomal protein L6 [K02933]
  rplL (CJE0527): ribosomal protein L7/L12 [K02935]
  rplI (CJE0766): ribosomal protein L9 [K02939]
  rplJ (CJE0526): ribosomal protein L10 [K02864]
  rplK (CJE0524): ribosomal protein L11 [K02867]
  rplM (CJE1653): ribosomal protein L13 [K02871]
  rplN (CJE1865): ribosomal protein L14 [K02874]
  rplO (CJE1857): ribosomal protein L15 [K02876]
  rplP (CJE1868): ribosomal protein L16 [K02878]
  rplQ (CJE1768): ribosomal protein L17 [K02879]
  rplR (CJE1859): ribosomal protein L18 [K02881]
  rplS (CJE0814): ribosomal protein L19 [K02884]
  rplT (CJE0295): ribosomal protein L20 [K02887]
  rplU (CJE0089): ribosomal protein L21 [K02888]
  rplV (CJE1870): ribosomal protein L22 [K02890]
  rplW (CJE1873): ribosomal protein L23 [K02892]
  rplX (CJE1864): ribosomal protein L24 [K02895]
  rplY (CJE0356): ribosomal protein L25 [K02897]
  rpmA (CJE0090): ribosomal protein L27 [K02899]
  rpmB (CJE0500): ribosomal protein L28 [K02902]
  rpmC (CJE1867): ribosomal protein L29 [K02904]
  rpmE (CJE0151): ribosomal protein L31 [K02909]
  rpmF (CJE0375): ribosomal protein L32 [K02911]
  rpmG (CJE0521): ribosomal protein L33 [K02913]
  rpmH (CJE1041): ribosomal protein L34 [K02914]
  rpmI (CJE0294): ribosomal protein L35 [K02916]
  rpmJ (CJE1763): ribosomal protein L36 [K02919]
  rrsA (CJE_Cj16SA): 16S ribosomal RNA [K01977]
  rrsB (CJE_Cj16SB): 16S ribosomal RNA [K01977]
  rrsC (CJE_Cj16SC): 16S ribosomal RNA [K01977]
  rrlA (CJE_Cj23SA): 23S ribosomal RNA [K01980]
  rrlB (CJE_Cj23SB): 23S ribosomal RNA [K01980]
  rrlC (CJE_Cj23SC): 23S ribosomal RNA [K01980]
